Microcystis_aeruginosa_PCC_9443_net_KBase_model (jackmeersman/ComputationalBiologyResearch): Valine, leucine and isoleucine biosynthesis
Organism: Microcystis aeruginosa PCC 9443
10 reactions and 6 genes.
The model file names no subsystems; reactions are grouped by the subsystem or pathway that their identifiers have in BiGG, VMH, KEGG or MetaCyc, so a group may be only a fragment of its pathway.

1. acetyl CoA 3 methyl 2 oxobutanoate C acetyltransferase thioester hydrolysing carboxymethyl forming (rxn00902_c0), EC 2.3.3.13, 4.1.3.12
   H2O + Acetyl-CoA + 3-Methyl-2-oxobutanoate -> CoA + H+ + 2-Isopropylmalate  (cytosol_0)
   Genes: kb|g.24952.CDS.5280

2. 2-Isopropylmalate hydro-lyase (rxn02789_c0), EC 4.2.1.33
   2-Isopropylmalate <-> H2O + 2-Isopropylmaleate  (cytosol_0)
   Genes: ((kb|g.24952.CDS.44)) or ((kb|g.24952.CDS.5328)) or ((kb|g.24952.CDS.5328) and (kb|g.24952.CDS.44))

3. 3-Isopropylmalate hydro-lyase (rxn02811_c0), EC 4.2.1.33
   3-Isopropylmalate <-> H2O + 2-Isopropylmaleate  (cytosol_0)
   Genes: ((kb|g.24952.CDS.44)) or ((kb|g.24952.CDS.5328)) or ((kb|g.24952.CDS.5328) and (kb|g.24952.CDS.44))

4. (S)-2-Aceto-2-hydroxybutanoate:NADP+ oxidoreductase (isomerizing) (rxn03436_c0), EC 1.1.1.86, 5.4.99.3
   2-Aceto-2-hydroxybutanoate <-> (R)-3-Hydroxy-3-methyl-2-oxopentanoate  (cytosol_0)
   Genes: ((kb|g.24952.CDS.271)) or ((kb|g.24952.CDS.271))

5. 2 3 Dihydroxy 3 methylpentanoate NADP oxidoreductase isomerizing (rxn03435_c0), EC 1.1.1.86
   NADP + 2,3-Dihydroxy-3-methylvalerate <-> NADPH + H+ + (R)-3-Hydroxy-3-methyl-2-oxopentanoate  (cytosol_0)
   Genes: ((kb|g.24952.CDS.271)) or ((kb|g.24952.CDS.271))

6. 3-Isopropylmalate:NAD+ oxidoreductase (rxn03062_c0), EC 1.1.1.85
   NAD + 3-Isopropylmalate <-> NADH + H+ + 2-isopropyl-3-oxosuccinate  (cytosol_0)
   Genes: ((kb|g.24952.CDS.1213)) or ((kb|g.24952.CDS.1213))

7. 2-Oxo-4-methyl-3-carboxypentanoate decarboxylation (rxn01208_c0)
   H+ + 2-isopropyl-3-oxosuccinate -> CO2 + 4MOP  (cytosol_0)
   Genes: kb|g.24952.CDS.1213

8. 2 3 Dihydroxy 3 methylpentanoate hydro lyase (rxn03437_c0), EC 4.2.1.9
   2,3-Dihydroxy-3-methylvalerate -> H2O + 3MOP  (cytosol_0)
   Genes: kb|g.24952.CDS.2765

9. 2R 3S 3 methylmalate NAD oxidoreductase (rxn00735_c0), EC 1.1.1.85
   NADH + CO2 + 2-Oxobutyrate <-> NAD + D-erythro-3-Methylmalate  (cytosol_0)
   Genes: kb|g.24952.CDS.1213

10. 2 3 Dihydroxy 3 methylbutanoate NADP oxidoreductase isomerizing (rxn03068_c0), EC 1.1.1.86
   NADP + 2,3-Dihydroxy-isovalerate <-> NADPH + H+ + 2-Oxo-3-hydroxyisovalerate  (cytosol_0)
   Genes: ((kb|g.24952.CDS.271)) or ((kb|g.24952.CDS.271))